Pathway: Fatty acid biosynthesis - Klebsiella michiganensis M1
KEGG pathway kom00061
Organism: Klebsiella michiganensis M1 (Prokaryotes > Bacteria > Enterobacteria > Klebsiella)
The steps and any description are KEGG's general ones. This genome's genes are matched to them by orthology.
Class: Metabolism > Lipid metabolism

[Fatty acid biosynthesis, elongation (module M00083, complete in this genome)]
(1) Acetyl-[acyl-carrier protein] + Malonyl-[acyl-carrier protein] => Acetoacetyl-[acp]. Acetyl-[acyl-carrier protein] + Malonyl-[acyl-carrier protein] <=> Acetoacetyl-[acp] + CO2 + Acyl-carrier protein (R04355, EC 2.3.1.179, 2.3.1.41). Catalysed by 3-oxoacyl-[acyl-carrier-protein] synthase I: HR38_24735; 3-oxoacyl-[acyl-carrier-protein] synthase II: HR38_15835, HR38_27005.
(2) Acetoacetyl-[acp] <=> (3R)-3-Hydroxybutanoyl-[acyl-carrier protein]. (3R)-3-Hydroxybutanoyl-[acyl-carrier protein] + NADP+ <=> Acetoacetyl-[acp] + NADPH + H+ (R04533, EC 1.1.1.100). Catalysed by 3-oxoacyl-[acyl-carrier protein] reductase: fabG (HR38_15825), HR38_14940, HR38_19295, HR38_00480, HR38_26990.
(3) (3R)-3-Hydroxybutanoyl-[acyl-carrier protein] <=> But-2-enoyl-[acyl-carrier protein]. (3R)-3-Hydroxybutanoyl-[acyl-carrier protein] <=> But-2-enoyl-[acyl-carrier protein] + H2O (R04428, EC 4.2.1.59). Catalysed by 3-hydroxyacyl-[acyl-carrier protein] dehydratase / trans-2-decenoyl-[acyl-carrier protein] isomerase: HR38_14700; 3-hydroxyacyl-[acyl-carrier-protein] dehydratase: HR38_10230.
(4) But-2-enoyl-[acyl-carrier protein] <=> Butyryl-[acp]. Butyryl-[acp] + NAD+ <=> But-2-enoyl-[acyl-carrier protein] + NADH + H+ (R04429, EC 1.3.1.9). Catalysed by enoyl-[acyl-carrier protein] reductase I: HR38_16770; enoyl-[acyl-carrier protein] reductase / trans-2-enoyl-CoA reductase (NAD+): HR38_29650; enoyl-[acyl-carrier protein] reductase II: HR38_17305. Alternatively: Butyryl-[acp] + NADP+ <=> But-2-enoyl-[acyl-carrier protein] + NADPH + H+ (R04430, EC 1.3.1.10). Catalysed by enoyl-[acyl-carrier protein] reductase I: HR38_16770.
(5) Butyryl-[acp] + Malonyl-[acyl-carrier protein] => 3-Oxohexanoyl-[acp]. Butyryl-[acp] + Malonyl-[acyl-carrier protein] <=> 3-Oxohexanoyl-[acp] + CO2 + Acyl-carrier protein (R04952, EC 2.3.1.179, 2.3.1.41). Catalysed by 3-oxoacyl-[acyl-carrier-protein] synthase I: HR38_24735; 3-oxoacyl-[acyl-carrier-protein] synthase II: HR38_15835, HR38_27005.
(6) 3-Oxohexanoyl-[acp] <=> (3R)-3-Hydroxyhexanoyl-[acyl-carrier protein]. (3R)-3-Hydroxyhexanoyl-[acyl-carrier protein] + NADP+ <=> 3-Oxohexanoyl-[acp] + NADPH + H+ (R04953, EC 1.1.1.100). Catalysed by 3-oxoacyl-[acyl-carrier protein] reductase: fabG, HR38_14940, HR38_19295, HR38_00480, HR38_26990.
(7) (3R)-3-Hydroxyhexanoyl-[acyl-carrier protein] <=> trans-Hex-2-enoyl-[acp]. (3R)-3-Hydroxyhexanoyl-[acyl-carrier protein] <=> trans-Hex-2-enoyl-[acp] + H2O (R04954, EC 4.2.1.59). Catalysed by 3-hydroxyacyl-[acyl-carrier protein] dehydratase / trans-2-decenoyl-[acyl-carrier protein] isomerase: HR38_14700; 3-hydroxyacyl-[acyl-carrier-protein] dehydratase: HR38_10230.
(8) trans-Hex-2-enoyl-[acp] <=> Hexanoyl-[acp]. Hexanoyl-[acp] + NAD+ <=> trans-Hex-2-enoyl-[acp] + NADH + H+ (R04955, EC 1.3.1.9). Catalysed by enoyl-[acyl-carrier protein] reductase I: HR38_16770; enoyl-[acyl-carrier protein] reductase / trans-2-enoyl-CoA reductase (NAD+): HR38_29650; enoyl-[acyl-carrier protein] reductase II: HR38_17305. Alternatively: Hexanoyl-[acp] + NADP+ <=> trans-Hex-2-enoyl-[acp] + NADPH + H+ (R04956, EC 1.3.1.10). Catalysed by enoyl-[acyl-carrier protein] reductase I: HR38_16770.
(9) Hexanoyl-[acp] + Malonyl-[acyl-carrier protein] => 3-Oxooctanoyl-[acp]. Hexanoyl-[acp] + Malonyl-[acyl-carrier protein] <=> 3-Oxooctanoyl-[acp] + CO2 + Acyl-carrier protein (R04957, EC 2.3.1.179, 2.3.1.41). Catalysed by 3-oxoacyl-[acyl-carrier-protein] synthase I: HR38_24735; 3-oxoacyl-[acyl-carrier-protein] synthase II: HR38_15835, HR38_27005.
(10) 3-Oxooctanoyl-[acp] <=> (3R)-3-Hydroxyoctanoyl-[acyl-carrier protein]. (3R)-3-Hydroxyoctanoyl-[acyl-carrier protein] + NADP+ <=> 3-Oxooctanoyl-[acp] + NADPH + H+ (R04536, EC 1.1.1.100). Catalysed by 3-oxoacyl-[acyl-carrier protein] reductase: fabG, HR38_14940, HR38_19295, HR38_00480, HR38_26990.
(11) (3R)-3-Hydroxyoctanoyl-[acyl-carrier protein] <=> trans-Oct-2-enoyl-[acp]. (3R)-3-Hydroxyoctanoyl-[acyl-carrier protein] <=> trans-Oct-2-enoyl-[acp] + H2O (R04537, EC 4.2.1.59). Catalysed by 3-hydroxyacyl-[acyl-carrier protein] dehydratase / trans-2-decenoyl-[acyl-carrier protein] isomerase: HR38_14700; 3-hydroxyacyl-[acyl-carrier-protein] dehydratase: HR38_10230.
(12) trans-Oct-2-enoyl-[acp] <=> Octanoyl-[acp]. Octanoyl-[acp] + NAD+ <=> trans-Oct-2-enoyl-[acp] + NADH + H+ (R04958, EC 1.3.1.9). Catalysed by enoyl-[acyl-carrier protein] reductase I: HR38_16770; enoyl-[acyl-carrier protein] reductase / trans-2-enoyl-CoA reductase (NAD+): HR38_29650; enoyl-[acyl-carrier protein] reductase II: HR38_17305. Alternatively: Octanoyl-[acp] + NADP+ <=> trans-Oct-2-enoyl-[acp] + NADPH + H+ (R04959, EC 1.3.1.10). Catalysed by enoyl-[acyl-carrier protein] reductase I: HR38_16770.
(13) Octanoyl-[acp] + Malonyl-[acyl-carrier protein] => 3-Oxodecanoyl-[acp]. Octanoyl-[acp] + Malonyl-[acyl-carrier protein] <=> 3-Oxodecanoyl-[acp] + CO2 + Acyl-carrier protein (R04960, EC 2.3.1.179, 2.3.1.41). Catalysed by 3-oxoacyl-[acyl-carrier-protein] synthase I: HR38_24735; 3-oxoacyl-[acyl-carrier-protein] synthase II: HR38_15835, HR38_27005.
(14) 3-Oxodecanoyl-[acp] <=> (3R)-3-Hydroxydecanoyl-[acyl-carrier protein]. (3R)-3-Hydroxydecanoyl-[acyl-carrier protein] + NADP+ <=> 3-Oxodecanoyl-[acp] + NADPH (R04534, EC 1.1.1.100). Catalysed by 3-oxoacyl-[acyl-carrier protein] reductase: fabG, HR38_14940, HR38_19295, HR38_00480, HR38_26990.
(15) (3R)-3-Hydroxydecanoyl-[acyl-carrier protein] <=> trans-Dec-2-enoyl-[acp]. (3R)-3-Hydroxydecanoyl-[acyl-carrier protein] <=> trans-Dec-2-enoyl-[acp] + H2O (R04535, EC 4.2.1.59). Catalysed by 3-hydroxyacyl-[acyl-carrier protein] dehydratase / trans-2-decenoyl-[acyl-carrier protein] isomerase: HR38_14700; 3-hydroxyacyl-[acyl-carrier-protein] dehydratase: HR38_10230.
(16) trans-Dec-2-enoyl-[acp] <=> Decanoyl-[acp]. Decanoyl-[acp] + NAD+ <=> trans-Dec-2-enoyl-[acp] + NADH + H+ (R04961, EC 1.3.1.9). Catalysed by enoyl-[acyl-carrier protein] reductase I: HR38_16770; enoyl-[acyl-carrier protein] reductase / trans-2-enoyl-CoA reductase (NAD+): HR38_29650; enoyl-[acyl-carrier protein] reductase II: HR38_17305. Alternatively: Decanoyl-[acp] + NADP+ <=> trans-Dec-2-enoyl-[acp] + NADPH + H+ (R04962, EC 1.3.1.10). Catalysed by enoyl-[acyl-carrier protein] reductase I: HR38_16770.
(17) Decanoyl-[acp] + Malonyl-[acyl-carrier protein] => 3-Oxododecanoyl-[acp]. Decanoyl-[acp] + Malonyl-[acyl-carrier protein] <=> 3-Oxododecanoyl-[acp] + CO2 + Acyl-carrier protein (R04963, EC 2.3.1.179, 2.3.1.41). Catalysed by 3-oxoacyl-[acyl-carrier-protein] synthase I: HR38_24735; 3-oxoacyl-[acyl-carrier-protein] synthase II: HR38_15835, HR38_27005.
(18) 3-Oxododecanoyl-[acp] <=> (3R)-3-Hydroxydodecanoyl-[acyl-carrier protein]. (3R)-3-Hydroxydodecanoyl-[acyl-carrier protein] + NADP+ <=> 3-Oxododecanoyl-[acp] + NADPH + H+ (R04964, EC 1.1.1.100). Catalysed by 3-oxoacyl-[acyl-carrier protein] reductase: fabG, HR38_14940, HR38_19295, HR38_00480, HR38_26990.
(19) (3R)-3-Hydroxydodecanoyl-[acyl-carrier protein] <=> trans-Dodec-2-enoyl-[acp]. (3R)-3-Hydroxydodecanoyl-[acyl-carrier protein] <=> trans-Dodec-2-enoyl-[acp] + H2O (R04965, EC 4.2.1.59). Catalysed by 3-hydroxyacyl-[acyl-carrier protein] dehydratase / trans-2-decenoyl-[acyl-carrier protein] isomerase: HR38_14700; 3-hydroxyacyl-[acyl-carrier-protein] dehydratase: HR38_10230.
(20) trans-Dodec-2-enoyl-[acp] <=> Dodecanoyl-[acyl-carrier protein]. Dodecanoyl-[acyl-carrier protein] + NAD+ <=> trans-Dodec-2-enoyl-[acp] + NADH + H+ (R04724, EC 1.3.1.9). Catalysed by enoyl-[acyl-carrier protein] reductase I: HR38_16770; enoyl-[acyl-carrier protein] reductase / trans-2-enoyl-CoA reductase (NAD+): HR38_29650; enoyl-[acyl-carrier protein] reductase II: HR38_17305. Alternatively: Dodecanoyl-[acyl-carrier protein] + NADP+ <=> trans-Dodec-2-enoyl-[acp] + NADPH + H+ (R04725, EC 1.3.1.10). Catalysed by enoyl-[acyl-carrier protein] reductase I: HR38_16770.
(21) Dodecanoyl-[acyl-carrier protein] + Malonyl-[acyl-carrier protein] => 3-Oxotetradecanoyl-[acp]. Dodecanoyl-[acyl-carrier protein] + Malonyl-[acyl-carrier protein] <=> 3-Oxotetradecanoyl-[acp] + CO2 + Acyl-carrier protein (R04726, EC 2.3.1.179, 2.3.1.41). Catalysed by 3-oxoacyl-[acyl-carrier-protein] synthase I: HR38_24735; 3-oxoacyl-[acyl-carrier-protein] synthase II: HR38_15835, HR38_27005.
(22) 3-Oxotetradecanoyl-[acp] <=> (3R)-3-Hydroxytetradecanoyl-[acyl-carrier protein]. (3R)-3-Hydroxytetradecanoyl-[acyl-carrier protein] + NADP+ <=> 3-Oxotetradecanoyl-[acp] + NADPH + H+ (R04566, EC 1.1.1.100). Catalysed by 3-oxoacyl-[acyl-carrier protein] reductase: fabG, HR38_14940, HR38_19295, HR38_00480, HR38_26990.
(23) (3R)-3-Hydroxytetradecanoyl-[acyl-carrier protein] <=> trans-Tetradec-2-enoyl-[acp]. (3R)-3-Hydroxytetradecanoyl-[acyl-carrier protein] <=> trans-Tetradec-2-enoyl-[acp] + H2O (R04568, EC 4.2.1.59). Catalysed by 3-hydroxyacyl-[acyl-carrier protein] dehydratase / trans-2-decenoyl-[acyl-carrier protein] isomerase: HR38_14700; 3-hydroxyacyl-[acyl-carrier-protein] dehydratase: HR38_10230.
(24) trans-Tetradec-2-enoyl-[acp] <=> Tetradecanoyl-[acp]. Tetradecanoyl-[acp] + NAD+ <=> trans-Tetradec-2-enoyl-[acp] + NADH + H+ (R04966, EC 1.3.1.9). Catalysed by enoyl-[acyl-carrier protein] reductase I: HR38_16770; enoyl-[acyl-carrier protein] reductase / trans-2-enoyl-CoA reductase (NAD+): HR38_29650; enoyl-[acyl-carrier protein] reductase II: HR38_17305. Alternatively: Tetradecanoyl-[acp] + NADP+ <=> trans-Tetradec-2-enoyl-[acp] + NADPH + H+ (R04967, EC 1.3.1.10). Catalysed by enoyl-[acyl-carrier protein] reductase I: HR38_16770.
(25) Tetradecanoyl-[acp] + Malonyl-[acyl-carrier protein] => 3-Oxohexadecanoyl-[acp]. Tetradecanoyl-[acp] + Malonyl-[acyl-carrier protein] <=> 3-Oxohexadecanoyl-[acp] + CO2 + Acyl-carrier protein (R04968, EC 2.3.1.179, 2.3.1.41). Catalysed by 3-oxoacyl-[acyl-carrier-protein] synthase I: HR38_24735; 3-oxoacyl-[acyl-carrier-protein] synthase II: HR38_15835, HR38_27005.
(26) 3-Oxohexadecanoyl-[acp] <=> (3R)-3-Hydroxypalmitoyl-[acyl-carrier protein]. (3R)-3-Hydroxypalmitoyl-[acyl-carrier protein] + NADP+ <=> 3-Oxohexadecanoyl-[acp] + NADPH + H+ (R04543, EC 1.1.1.100). Catalysed by 3-oxoacyl-[acyl-carrier protein] reductase: fabG, HR38_14940, HR38_19295, HR38_00480, HR38_26990.
(27) (3R)-3-Hydroxypalmitoyl-[acyl-carrier protein] <=> trans-Hexadec-2-enoyl-[acp]. (3R)-3-Hydroxypalmitoyl-[acyl-carrier protein] <=> trans-Hexadec-2-enoyl-[acp] + H2O (R04544, EC 4.2.1.59). Catalysed by 3-hydroxyacyl-[acyl-carrier protein] dehydratase / trans-2-decenoyl-[acyl-carrier protein] isomerase: HR38_14700; 3-hydroxyacyl-[acyl-carrier-protein] dehydratase: HR38_10230.
(28) trans-Hexadec-2-enoyl-[acp] <=> Hexadecanoyl-[acp]. Hexadecanoyl-[acp] + NAD+ <=> trans-Hexadec-2-enoyl-[acp] + NADH + H+ (R04969, EC 1.3.1.9). Catalysed by enoyl-[acyl-carrier protein] reductase I: HR38_16770; enoyl-[acyl-carrier protein] reductase / trans-2-enoyl-CoA reductase (NAD+): HR38_29650; enoyl-[acyl-carrier protein] reductase II: HR38_17305. Alternatively: Hexadecanoyl-[acp] + NADP+ <=> trans-Hexadec-2-enoyl-[acp] + NADPH + H+ (R04970, EC 1.3.1.10). Catalysed by enoyl-[acyl-carrier protein] reductase I: HR38_16770.

[Fatty acid biosynthesis, initiation (module M00082, complete in this genome)]
(1) Acetyl-CoA <=> Malonyl-CoA. ATP + Acetyl-CoA + HCO3- <=> ADP + Orthophosphate + Malonyl-CoA (R00742, EC 6.4.1.2). Catalysed by acetyl-CoA carboxylase, biotin carboxylase subunit: HR38_16950, HR38_02660; acetyl-CoA carboxylase carboxyl transferase subunit alpha: HR38_10255; acetyl-CoA carboxylase carboxyl transferase subunit beta: HR38_24700; acetyl-CoA carboxylase biotin carboxyl carrier protein: HR38_16945, HR38_02655.
(2) Malonyl-CoA => Malonyl-[acyl-carrier protein]. Malonyl-CoA + Acyl-carrier protein <=> CoA + Malonyl-[acyl-carrier protein] (R01626, EC 2.3.1.39). Catalysed by [acyl-carrier-protein] S-malonyltransferase: HR38_15820.
(3) From the substrate of step 1: Acetyl-CoA => Acetyl-[acyl-carrier protein]. Reaction R01624. No gene is listed for this step.
(4) Acetyl-[acyl-carrier protein] + Malonyl-[acyl-carrier protein] => Acetoacetyl-[acp]. Reaction R04355 (HR38_24735, HR38_15835, HR38_27005), as in step 1 of module M00083.
Alternative to steps 3-4: Acetyl-CoA + Malonyl-[acyl-carrier protein] => Acetoacetyl-[acp]. Acetyl-CoA + Malonyl-[acyl-carrier protein] <=> Acetoacetyl-[acp] + CoA + CO2 (R10707, EC 2.3.1.180). Catalysed by 3-oxoacyl-[acyl-carrier-protein] synthase III: HR38_15815.

[Further reactions]
Hexadecanoic acid => Palmitoyl-CoA. ATP + Hexadecanoic acid + CoA <=> AMP + Palmitoyl-CoA + Diphosphate (R01280, EC 6.2.1.3). Catalysed by long-chain-fatty-acid---CoA ligase: HR38_21865, HR38_00470.
Acyl-[acyl-carrier protein] + Malonyl-[acyl-carrier protein] => 3-Oxoacyl-[acyl-carrier protein]. Acyl-[acyl-carrier protein] + Malonyl-[acyl-carrier protein] <=> 3-Oxoacyl-[acyl-carrier protein] + CO2 + Acyl-carrier protein (R02768, EC 2.3.1.179, 2.3.1.41). Catalysed by 3-oxoacyl-[acyl-carrier-protein] synthase I: HR38_24735; 3-oxoacyl-[acyl-carrier-protein] synthase II: HR38_15835, HR38_27005.
3-Oxoacyl-[acyl-carrier protein] <=> (3R)-3-Hydroxyacyl-[acyl-carrier protein]. (3R)-3-Hydroxyacyl-[acyl-carrier protein] + NADP+ <=> 3-Oxoacyl-[acyl-carrier protein] + NADPH + H+ (R02767, EC 1.1.1.100). Catalysed by 3-oxoacyl-[acyl-carrier protein] reductase: fabG, HR38_14940, HR38_19295, HR38_00480, HR38_26990.
(3R)-3-Hydroxyacyl-[acyl-carrier protein] <=> trans-2,3-Dehydroacyl-[acyl-carrier protein]. (3R)-3-Hydroxyacyl-[acyl-carrier protein] <=> trans-2,3-Dehydroacyl-[acyl-carrier protein] + H2O (R10208, EC 4.2.1.59). Catalysed by 3-hydroxyacyl-[acyl-carrier protein] dehydratase / trans-2-decenoyl-[acyl-carrier protein] isomerase: HR38_14700; 3-hydroxyacyl-[acyl-carrier-protein] dehydratase: HR38_10230.
trans-2,3-Dehydroacyl-[acyl-carrier protein] <=> Acyl-[acyl-carrier protein]. Acyl-[acyl-carrier protein] + NAD+ <=> trans-2,3-Dehydroacyl-[acyl-carrier protein] + NADH + H+ (R01403, EC 1.3.1.9). Catalysed by enoyl-[acyl-carrier protein] reductase I: HR38_16770; enoyl-[acyl-carrier protein] reductase / trans-2-enoyl-CoA reductase (NAD+): HR38_29650; enoyl-[acyl-carrier protein] reductase II: HR38_17305.
trans-2,3-Dehydroacyl-[acyl-carrier protein] <=> Acyl-[acyl-carrier protein]. Acyl-[acyl-carrier protein] + NADP+ <=> trans-2,3-Dehydroacyl-[acyl-carrier protein] + NADPH + H+ (R01404, EC 1.3.1.10). Catalysed by enoyl-[acyl-carrier protein] reductase I: HR38_16770.
Hexadecanoyl-[acp] + Malonyl-[acyl-carrier protein] => 3-Oxostearoyl-[acp]. Hexadecanoyl-[acp] + Malonyl-[acyl-carrier protein] <=> 3-Oxostearoyl-[acp] + Acyl-carrier protein + CO2 (R07762, EC 2.3.1.179, 2.3.1.41). Catalysed by 3-oxoacyl-[acyl-carrier-protein] synthase I: HR38_24735; 3-oxoacyl-[acyl-carrier-protein] synthase II: HR38_15835, HR38_27005.
3-Oxostearoyl-[acp] <=> (3R)-3-Hydroxyoctadecanoyl-[acyl-carrier protein]. 3-Oxostearoyl-[acp] + NADPH + H+ <=> (3R)-3-Hydroxyoctadecanoyl-[acyl-carrier protein] + NADP+ (R07763, EC 1.1.1.100). Catalysed by 3-oxoacyl-[acyl-carrier protein] reductase: fabG, HR38_14940, HR38_19295, HR38_00480, HR38_26990.
(3R)-3-Hydroxyoctadecanoyl-[acyl-carrier protein] <=> (2E)-Octadecenoyl-[acp]. (3R)-3-Hydroxyoctadecanoyl-[acyl-carrier protein] <=> (2E)-Octadecenoyl-[acp] + H2O (R07764, EC 2.3.1.-, 4.2.1.-). Catalysed by 3-hydroxyacyl-[acyl-carrier-protein] dehydratase: HR38_10230.
(2E)-Octadecenoyl-[acp] <=> Octadecanoyl-[acyl-carrier protein]. (2E)-Octadecenoyl-[acp] + NADH + H+ <=> Octadecanoyl-[acyl-carrier protein] + NAD+ (R07765, EC 1.3.1.9). Catalysed by enoyl-[acyl-carrier protein] reductase I: HR38_16770; enoyl-[acyl-carrier protein] reductase II: HR38_17305.
trans-Dec-2-enoyl-[acp] <=> cis-Dec-3-enoyl-[acp] (R07639, EC 5.3.3.14). Catalysed by 3-hydroxyacyl-[acyl-carrier protein] dehydratase / trans-2-decenoyl-[acyl-carrier protein] isomerase: HR38_14700.
Long-chain fatty acid => Long-chain acyl-CoA. ATP + Long-chain fatty acid + CoA <=> AMP + Diphosphate + Long-chain acyl-CoA (R00390, EC 6.2.1.3). Catalysed by long-chain-fatty-acid---CoA ligase: HR38_21865, HR38_00470.

[Compounds on the reference map, across all species]
Acetyl-CoA; Malonyl-CoA; Palmitoyl-CoA; Acyl-[acyl-carrier protein]; Acyl-carrier protein; Hexadecanoic acid; Malonate; Long-chain fatty acid; 3-Oxoacyl-[acyl-carrier protein]; trans-2,3-Dehydroacyl-[acyl-carrier protein]; (9Z)-Octadecenoic acid; Oleoyl-[acyl-carrier protein]; Malonyl-[acyl-carrier protein]; (3R)-3-Hydroxyacyl-[acyl-carrier protein]; Octadecanoic acid; Decanoic acid; Dodecanoic acid; Long-chain acyl-CoA; Acetyl-[acyl-carrier protein]; Octadecanoyl-[acyl-carrier protein]; cis-Dec-3-enoyl-[acp]; But-2-enoyl-[acyl-carrier protein]; (3R)-3-Hydroxybutanoyl-[acyl-carrier protein]; (3R)-3-Hydroxydecanoyl-[acyl-carrier protein]; (3R)-3-Hydroxyoctanoyl-[acyl-carrier protein]; (3R)-3-Hydroxypalmitoyl-[acyl-carrier protein]; (3R)-3-Hydroxytetradecanoyl-[acyl-carrier protein]; Dodecanoyl-[acyl-carrier protein]; Acetoacetyl-[acp]; Butyryl-[acp]; 3-Oxohexanoyl-[acp]; (3R)-3-Hydroxyhexanoyl-[acyl-carrier protein]; trans-Hex-2-enoyl-[acp]; Hexanoyl-[acp]; 3-Oxooctanoyl-[acp]; trans-Oct-2-enoyl-[acp]; Octanoyl-[acp]; 3-Oxodecanoyl-[acp]; trans-Dec-2-enoyl-[acp]; Decanoyl-[acp]; 3-Oxododecanoyl-[acp]; (3R)-3-Hydroxydodecanoyl-[acyl-carrier protein]; trans-Dodec-2-enoyl-[acp]; 3-Oxotetradecanoyl-[acp]; trans-Tetradec-2-enoyl-[acp]; Tetradecanoyl-[acp]; 3-Oxohexadecanoyl-[acp]; trans-Hexadec-2-enoyl-[acp]; Hexadecanoyl-[acp]; Octanoic acid; Tetradecanoic acid; (9Z)-Hexadecenoic acid; 3-Oxostearoyl-[acp]; (3R)-3-Hydroxyoctadecanoyl-[acyl-carrier protein]; (2E)-Octadecenoyl-[acp]; Hexadecenoyl-[acyl-carrier protein]; Long-chain acyl-[acyl-carrier protein]; n-7 Unsaturated acyl-[acyl-carrier protein]

[Modules complete in this genome]
beta-Oxidation, acyl-CoA synthesis (M00086)
Fatty acid biosynthesis, initiation (M00082)
Fatty acid biosynthesis, elongation (M00083)

[Related pathways]
Citrate cycle (TCA cycle); Fatty acid degradation; beta-Alanine metabolism; Glycerolipid metabolism; Glycerophospholipid metabolism; Pyruvate metabolism; Lipoic acid metabolism
